One subsystem of 872328.3 (emmamglass/ProbioticsAndWomensHealth), a genome-scale metabolic model of Lactobacillus hominis DSM 23910 = CRBIP 24.179: 7 reactions and 9 genes.
The model file names no subsystems; reactions are grouped by the subsystem or pathway that their identifiers have in BiGG, VMH, KEGG or MetaCyc, so a group may be only a fragment of its pathway.
The model names genes by KEGG entries, such as prag:EKN56_17810. These are probably homologs, not this organism's own genes.

- Pretyrosine + H+ → L-Phenylalanine + H2O + CO2 in the cytosol. L-Arogenate hydro-lyase (decarboxylating) (EC 4.2.1.51, 4.2.1.91), encoded by prag:EKN56_17810 or kox:KOX_00340 or dho:Dia5BBH33_14200 or vow:A9237_17550.
- Oxaloacetate + Pretyrosine ⇌ L-Aspartate + Prephenate in the cytosol. L-arogenate:2-oxoglutarate aminotransferase (EC 2.6.1.57, 2.6.1.78), encoded by mdv:C5Q96_00430.
- Prephenate + H+ → Phenylpyruvate + H2O + CO2 in the cytosol. Prephenate Dehydratase (EC 4.2.1.51, 4.2.1.91), encoded by prag:EKN56_17810 or kox:KOX_00340 or dho:Dia5BBH33_14200 or vow:A9237_17550.
- Chorismate + L-Glutamine → Pyruvate + L-Glutamate + H+ + Anthranilate in the cytosol. ANS (EC 4.1.3.27), encoded by sen:SACE_5354 or bba:Bd0234.
- Anthranilate + PRPP → N-5-phosphoribosyl-anthranilate + PPi + H+ in the cytosol. ANPRT (EC 2.4.2.18), encoded by daa:AKL17_1428.
- NH3 + Chorismate → H2O + Pyruvate + H+ + Anthranilate in the cytosol. Chorismate Pyruvate-Lyase (Amino-Accepting; Anthranilate-Forming) (EC 4.1.3.27), encoded by sen:SACE_5354 or bba:Bd0234.
- 5-Dehydroquinate ⇌ 3-Dehydroshikimate + H2O in the cytosol. 3-DEHYDROQUINATE-DEHYDRATASE-RXN (EC 4.2.1.10), encoded by lpw:LpgJCM5343_17050.

Subsystem: Phenylalanine, tyrosine and tryptophan biosynthesis